ModelinRefCondition_2pglyc_c (bgoli/cbmpy-dev): Tyrosine, Tryptophan, and Phenylalanine Metabolism
Organism: an organism or community that the file does not name
19 reactions.
The model file names no subsystems; reactions are grouped by the subsystem or pathway that their identifiers have in BiGG, VMH, KEGG or MetaCyc, so a group may be only a fragment of its pathway.

1. tyrosine transaminase, EC 2.6.1.1, 2.6.1.5, 2.6.1.57
   2-Oxoglutarate + L-Tyrosine ⇌ 3-(4-Hydroxyphenyl)pyruvate + L-Glutamate  (cytosol)

2. phenylalanine transaminase, EC 2.6.1.1, 2.6.1.5, 2.6.1.57
   2-Oxoglutarate + L-Phenylalanine ⇌ L-Glutamate + Phenylpyruvate  (cytosol)

3. shikimate kinase, EC 2.7.1.71
   ATP + Shikimate → ADP + H+ + Shikimate 5-phosphate  (cytosol)

4. chorismate synthase, EC 4.2.3.5
   5-O-(1-Carboxyvinyl)-3-phosphoshikimate → Phosphate + chorismate  (cytosol)

5. anthranilate synthase, EC 4.1.3.27
   L-Glutamine + chorismate → H+ + L-Glutamate + Pyruvate + Anthranilate  (cytosol)

6. anthranilate phosphoribosyltransferase, EC 2.4.2.18
   5-Phospho-alpha-D-ribose 1-diphosphate + Anthranilate → Diphosphate + N-(5-Phospho-D-ribosyl)anthranilate  (cytosol)

7. phosphoribosylanthranilate isomerase (irreversible), EC 5.3.1.24
   N-(5-Phospho-D-ribosyl)anthranilate → 1-(2-Carboxyphenylamino)-1-deoxy-D-ribulose 5-phosphate  (cytosol)

8. indole-3-glycerol-phosphate synthase, EC 4.1.1.48
   H+ + 1-(2-Carboxyphenylamino)-1-deoxy-D-ribulose 5-phosphate → CO2 + H2O + C'-(3-Indolyl)-glycerol 3-phosphate  (cytosol)

9. Tryptophan synthase (indoleglycerol phosphate), EC 4.1.2.8, 4.2.1.20
   C'-(3-Indolyl)-glycerol 3-phosphate → Glyceraldehyde 3-phosphate + Indole  (cytosol)

10. Tryptophan synthase (indole), EC 4.2.1.122, 4.2.1.20
   Indole + L-Serine ⇌ L-Tryptophan + H2O  (cytosol)

11. tryptophan synthase (indoleglycerol phosphate), EC 4.2.1.20
   L-Serine + C'-(3-Indolyl)-glycerol 3-phosphate → H2O + Glyceraldehyde 3-phosphate + L-Tryptophan  (cytosol)

12. chorismate mutase, EC 5.4.99.5
   chorismate → Prephenate  (cytosol)

13. prephenate dehydratase, EC 4.2.1.51, 4.2.1.91
   H+ + Prephenate → CO2 + H2O + Phenylpyruvate  (cytosol)

14. prephenate dehydrogenase, EC 1.3.1.12
   NAD+ + Prephenate → NADH + 3-(4-Hydroxyphenyl)pyruvate + CO2  (cytosol)

15. amidase, EC 3.5.1.4
   H2O + Indole-3-acetamide → Ammonium + Indole-3-acetate  (cytosol)

16. amidase, EC 3.5.1.11, 3.5.1.4
   H2O + 2-Phenylacetamide → Ammonium + Phenylacetic acid  (cytosol)

17. 3-deoxy-D-arabino-heptulosonate 7-phosphate synthetase, EC 2.5.1.54
   H2O + D-Erythrose 4-phosphate + Phosphoenolpyruvate → Phosphate + 2-Dehydro-3-deoxy-D-arabino-heptonate 7-phosphate  (cytosol)

18. 3-dehydroquinate synthase, EC 4.2.3.4
   2-Dehydro-3-deoxy-D-arabino-heptonate 7-phosphate → Phosphate + 3-Dehydroquinate  (cytosol)

19. 3-dehydroquinate dehydratase, irreversible, EC 4.2.1.10
   3-Dehydroquinate → H2O + 3-Dehydroshikimate  (cytosol)